Pathway: Biosynthesis of secondary metabolites - Zhouia spongiae (part 1 of 2)
KEGG pathway zsp01110
Organism: Zhouia spongiae (Prokaryotes > Bacteria > Bacteroidota > Zhouia)
Derived from the reference map by orthology, which does not show that the pathway is active here.
Class: Pathway map

## Valine/isoleucine biosynthesis, pyruvate => valine / 2-oxobutanoate => isoleucine (module M00019, complete in this genome)
1. Pyruvate <=> (S)-2-Acetolactate. (S)-2-Acetolactate + CO2 <=> 2 Pyruvate (R00226, EC 2.2.1.6). Catalysed by acetolactate synthase I/II/III large subunit: ilvB (MQE36_14345); acetolactate synthase I/III small subunit: ilvN (MQE36_14340).
2. (S)-2-Acetolactate <=> 3-Hydroxy-3-methyl-2-oxobutanoic acid (R05071, EC 1.1.1.86). Catalysed by ketol-acid reductoisomerase: ilvC (MQE36_14335).
3. 3-Hydroxy-3-methyl-2-oxobutanoic acid <=> (R)-2,3-Dihydroxy-3-methylbutanoate. (R)-2,3-Dihydroxy-3-methylbutanoate + NADP+ <=> 3-Hydroxy-3-methyl-2-oxobutanoic acid + NADPH + H+ (R04440, EC 1.1.1.86). Catalysed by ketol-acid reductoisomerase: ilvC.
Alternative to steps 2-3: (S)-2-Acetolactate => (R)-2,3-Dihydroxy-3-methylbutanoate. (R)-2,3-Dihydroxy-3-methylbutanoate + NADP+ <=> (S)-2-Acetolactate + NADPH + H+ (R04439, EC 1.1.1.86). Catalysed by ketol-acid reductoisomerase: ilvC.
4. (R)-2,3-Dihydroxy-3-methylbutanoate <=> 3-Methyl-2-oxobutanoic acid. (R)-2,3-Dihydroxy-3-methylbutanoate <=> 3-Methyl-2-oxobutanoic acid + H2O (R04441, EC 4.2.1.9). Catalysed by dihydroxy-acid dehydratase: ilvD (MQE36_14350).
5. 3-Methyl-2-oxobutanoic acid <=> L-Valine. L-Valine + 2-Oxoglutarate <=> 3-Methyl-2-oxobutanoic acid + L-Glutamate (R01214, EC 2.6.1.42). Catalysed by branched-chain amino acid aminotransferase: MQE36_09770, MQE36_11860.
6. New starting compound: 2-Oxobutanoate <=> (S)-2-Aceto-2-hydroxybutanoate. Pyruvate + 2-Oxobutanoate <=> (S)-2-Aceto-2-hydroxybutanoate + CO2 (R08648, EC 2.2.1.6). Catalysed by acetolactate synthase I/II/III large subunit: ilvB; acetolactate synthase I/III small subunit: ilvN.
7. (S)-2-Aceto-2-hydroxybutanoate <=> (R)-3-Hydroxy-3-methyl-2-oxopentanoate (R05069, EC 1.1.1.86). Catalysed by ketol-acid reductoisomerase: ilvC.
8. (R)-3-Hydroxy-3-methyl-2-oxopentanoate <=> (R)-2,3-Dihydroxy-3-methylpentanoate. (R)-2,3-Dihydroxy-3-methylpentanoate + NADP+ <=> (R)-3-Hydroxy-3-methyl-2-oxopentanoate + NADPH + H+ (R05068, EC 1.1.1.86). Catalysed by ketol-acid reductoisomerase: ilvC.
9. (R)-2,3-Dihydroxy-3-methylpentanoate <=> (S)-3-Methyl-2-oxopentanoic acid. (R)-2,3-Dihydroxy-3-methylpentanoate <=> (S)-3-Methyl-2-oxopentanoic acid + H2O (R05070, EC 4.2.1.9). Catalysed by dihydroxy-acid dehydratase: ilvD.
10. (S)-3-Methyl-2-oxopentanoic acid <=> L-Isoleucine. L-Isoleucine + 2-Oxoglutarate <=> (S)-3-Methyl-2-oxopentanoic acid + L-Glutamate (R02199, EC 2.6.1.42). Catalysed by branched-chain amino acid aminotransferase: MQE36_09770, MQE36_11860.

## Histidine biosynthesis, PRPP => histidine (module M00026, complete in this genome)
1. 5-Phospho-alpha-D-ribose 1-diphosphate <=> 1-(5-Phospho-D-ribosyl)-ATP. 1-(5-Phospho-D-ribosyl)-ATP + Diphosphate <=> ATP + 5-Phospho-alpha-D-ribose 1-diphosphate (R01071, EC 2.4.2.17). Catalysed by ATP phosphoribosyltransferase: hisG (MQE36_13075).
2. 1-(5-Phospho-D-ribosyl)-ATP <=> Phosphoribosyl-AMP. 1-(5-Phospho-D-ribosyl)-ATP + H2O <=> Phosphoribosyl-AMP + Diphosphate (R04035, EC 3.6.1.31). Catalysed by phosphoribosyl-AMP cyclohydrolase / phosphoribosyl-ATP pyrophosphohydrolase: hisIE (MQE36_13110).
3. Phosphoribosyl-AMP <=> 5-(5-Phospho-D-ribosylaminoformimino)-1-(5-phosphoribosyl)-imidazole-4-carboxamide. Phosphoribosyl-AMP + H2O <=> 5-(5-Phospho-D-ribosylaminoformimino)-1-(5-phosphoribosyl)-imidazole-4-carboxamide (R04037, EC 3.5.4.19). Catalysed by phosphoribosyl-AMP cyclohydrolase / phosphoribosyl-ATP pyrophosphohydrolase: hisIE.
4. 5-(5-Phospho-D-ribosylaminoformimino)-1-(5-phosphoribosyl)-imidazole-4-carboxamide <=> N-(5'-Phospho-D-1'-ribulosylformimino)-5-amino-1-(5''-phospho-D-ribosyl)-4-imidazolecarboxamide (R04640, EC 5.3.1.16). Catalysed by phosphoribosylformimino-5-aminoimidazole carboxamide ribotide isomerase: MQE36_13100.
5. N-(5'-Phospho-D-1'-ribulosylformimino)-5-amino-1-(5''-phospho-D-ribosyl)-4-imidazolecarboxamide <=> D-erythro-1-(Imidazol-4-yl)glycerol 3-phosphate. N-(5'-Phospho-D-1'-ribulosylformimino)-5-amino-1-(5''-phospho-D-ribosyl)-4-imidazolecarboxamide + L-Glutamine <=> D-erythro-1-(Imidazol-4-yl)glycerol 3-phosphate + 1-(5'-Phosphoribosyl)-5-amino-4-imidazolecarboxamide + L-Glutamate (R04558, EC 4.3.2.10). Catalysed by imidazole glycerol-phosphate synthase subunit HisF: hisF (MQE36_13105); imidazole glycerol-phosphate synthase subunit HisH: hisH (MQE36_13095).
6. D-erythro-1-(Imidazol-4-yl)glycerol 3-phosphate <=> 3-(Imidazol-4-yl)-2-oxopropyl phosphate. D-erythro-1-(Imidazol-4-yl)glycerol 3-phosphate <=> 3-(Imidazol-4-yl)-2-oxopropyl phosphate + H2O (R03457, EC 4.2.1.19). Catalysed by imidazoleglycerol-phosphate dehydratase / histidinol-phosphatase: hisB (MQE36_13090).
7. 3-(Imidazol-4-yl)-2-oxopropyl phosphate <=> L-Histidinol phosphate. L-Histidinol phosphate + 2-Oxoglutarate <=> 3-(Imidazol-4-yl)-2-oxopropyl phosphate + L-Glutamate (R03243, EC 2.6.1.9). Catalysed by histidinol-phosphate aminotransferase: hisC (MQE36_13085).
8. L-Histidinol phosphate <=> L-Histidinol. L-Histidinol phosphate + H2O <=> L-Histidinol + Orthophosphate (R03013, EC 3.1.3.15). Catalysed by imidazoleglycerol-phosphate dehydratase / histidinol-phosphatase: hisB.
9. L-Histidinol <=> L-Histidinal. L-Histidinol + NAD+ <=> L-Histidinal + NADH + H+ (R03012, EC 1.1.1.23). Catalysed by histidinol dehydrogenase: hisD (MQE36_13080).
10. L-Histidinal <=> L-Histidine. L-Histidinal + H2O + NAD+ <=> L-Histidine + NADH + H+ (R01163, EC 1.1.1.23). Catalysed by histidinol dehydrogenase: hisD.

## Heme biosynthesis, plants and bacteria, glutamate => heme (module M00121, complete in this genome)
1. L-Glutamate <=> L-Glutamyl-tRNA(Glu). tRNA(Glu) + L-Glutamate + ATP <=> L-Glutamyl-tRNA(Glu) + Diphosphate + AMP (R05578, EC 6.1.1.17). Catalysed by glutamyl-tRNA synthetase: gltX (MQE36_05060).
2. L-Glutamyl-tRNA(Glu) <=> (S)-4-Amino-5-oxopentanoate. L-Glutamyl-tRNA(Glu) + NADPH + H+ <=> (S)-4-Amino-5-oxopentanoate + tRNA(Glu) + NADP+ (R04109, EC 1.2.1.70). Catalysed by glutamyl-tRNA reductase: hemA (MQE36_04445).
3. (S)-4-Amino-5-oxopentanoate <=> 5-Aminolevulinate. 5-Aminolevulinate <=> (S)-4-Amino-5-oxopentanoate (R02272, EC 5.4.3.8). Catalysed by glutamate-1-semialdehyde 2,1-aminomutase: hemL (MQE36_07740).
4. 5-Aminolevulinate <=> Porphobilinogen. 2 5-Aminolevulinate <=> Porphobilinogen + 2 H2O (R00036, EC 4.2.1.24). Catalysed by porphobilinogen synthase: hemB (MQE36_04490).
5. Porphobilinogen <=> Hydroxymethylbilane. 4 Porphobilinogen + H2O <=> Hydroxymethylbilane + 4 Ammonia (R00084, EC 2.5.1.61). Catalysed by hydroxymethylbilane synthase: hemC (MQE36_04450).
6. Hydroxymethylbilane <=> Uroporphyrinogen III. Hydroxymethylbilane <=> Uroporphyrinogen III + H2O (R03165, EC 4.2.1.75). Catalysed by uroporphyrinogen-III synthase: MQE36_04465, MQE36_07080.
7. Uroporphyrinogen III <=> Coproporphyrinogen III. Uroporphyrinogen III <=> Coproporphyrinogen III + 4 CO2 (R03197, EC 4.1.1.37). Catalysed by uroporphyrinogen decarboxylase: hemE (MQE36_04470).
8. Coproporphyrinogen III <=> Protoporphyrinogen IX. Coproporphyrinogen III + Oxygen <=> Protoporphyrinogen IX + 2 CO2 + 2 H2O (R03220, EC 1.3.3.3). Catalysed by coproporphyrinogen III oxidase: hemF (MQE36_04485). Alternatively: Coproporphyrinogen III + 2 S-Adenosyl-L-methionine <=> Protoporphyrinogen IX + 2 CO2 + 2 L-Methionine + 2 5'-Deoxyadenosine (R06895, EC 1.3.98.3). Catalysed by oxygen-independent coproporphyrinogen III oxidase: hemN (MQE36_02280).
9. Protoporphyrinogen IX => Protoporphyrin. Protoporphyrinogen IX + 3 Acceptor <=> Protoporphyrin + 3 Reduced acceptor (R12605, EC 1.3.99.-). Catalysed by protoporphyrinogen IX oxidase: MQE36_04420.
10. Protoporphyrin <=> Heme. Protoporphyrin + Fe2+ <=> Heme + 2 H+ (R00310, EC 4.98.1.1). Catalysed by protoporphyrin/coproporphyrin ferrochelatase: hemH (MQE36_04430).

## Lysine biosynthesis, DAP aminotransferase pathway, aspartate => lysine (module M00527, complete in this genome)
1. L-Aspartate <=> 4-Phospho-L-aspartate. ATP + L-Aspartate <=> ADP + 4-Phospho-L-aspartate (R00480, EC 2.7.2.4). Catalysed by aspartate kinase: MQE36_06675; bifunctional aspartokinase / homoserine dehydrogenase 1: thrA (MQE36_02010), thrA (MQE36_16380).
2. 4-Phospho-L-aspartate <=> L-Aspartate 4-semialdehyde. L-Aspartate 4-semialdehyde + Orthophosphate + NADP+ <=> 4-Phospho-L-aspartate + NADPH + H+ (R02291, EC 1.2.1.11). Catalysed by aspartate-semialdehyde dehydrogenase: MQE36_05940.
3. L-Aspartate 4-semialdehyde <=> (2S,4S)-4-Hydroxy-2,3,4,5-tetrahydrodipicolinate. L-Aspartate 4-semialdehyde + Pyruvate <=> (2S,4S)-4-Hydroxy-2,3,4,5-tetrahydrodipicolinate + H2O (R10147, EC 4.3.3.7). Catalysed by 4-hydroxy-tetrahydrodipicolinate synthase: dapA (MQE36_14215).
4. (2S,4S)-4-Hydroxy-2,3,4,5-tetrahydrodipicolinate <=> 2,3,4,5-Tetrahydrodipicolinate. 2,3,4,5-Tetrahydrodipicolinate + NAD+ + H2O <=> (2S,4S)-4-Hydroxy-2,3,4,5-tetrahydrodipicolinate + NADH + H+ (R04198, EC 1.17.1.8). Catalysed by 4-hydroxy-tetrahydrodipicolinate reductase: dapB (MQE36_00290). Alternatively: 2,3,4,5-Tetrahydrodipicolinate + NADP+ + H2O <=> (2S,4S)-4-Hydroxy-2,3,4,5-tetrahydrodipicolinate + NADPH + H+ (R04199, EC 1.17.1.8). Catalysed by 4-hydroxy-tetrahydrodipicolinate reductase: dapB.
5. 2,3,4,5-Tetrahydrodipicolinate <=> LL-2,6-Diaminoheptanedioate. LL-2,6-Diaminoheptanedioate + 2-Oxoglutarate <=> 2,3,4,5-Tetrahydrodipicolinate + L-Glutamate + H2O (R07613, EC 2.6.1.83). Catalysed by LL-diaminopimelate aminotransferase: MQE36_01935.
6. LL-2,6-Diaminoheptanedioate <=> meso-2,6-Diaminoheptanedioate (R02735, EC 5.1.1.7). Catalysed by diaminopimelate epimerase: dapF (MQE36_14310).
7. meso-2,6-Diaminoheptanedioate <=> L-Lysine. meso-2,6-Diaminoheptanedioate <=> L-Lysine + CO2 (R00451, EC 4.1.1.20). Catalysed by diaminopimelate decarboxylase: lysA (MQE36_00365).

## Tryptophan biosynthesis, chorismate => tryptophan (module M00023, complete in this genome)
1. Chorismate <=> Anthranilate. Chorismate + Ammonia <=> Anthranilate + Pyruvate + H2O (R00985, EC 4.1.3.27). Catalysed by anthranilate synthase component I: MQE36_01085; anthranilate synthase component II: MQE36_01090. Alternatively: Chorismate + L-Glutamine <=> Anthranilate + Pyruvate + L-Glutamate (R00986, EC 4.1.3.27). Catalysed by anthranilate synthase component I: MQE36_01085; anthranilate synthase component II: MQE36_01090.
2. Anthranilate <=> N-(5-Phospho-D-ribosyl)anthranilate. N-(5-Phospho-D-ribosyl)anthranilate + Diphosphate <=> Anthranilate + 5-Phospho-alpha-D-ribose 1-diphosphate (R01073, EC 2.4.2.18). Catalysed by anthranilate phosphoribosyltransferase: trpD (MQE36_01095).
3. N-(5-Phospho-D-ribosyl)anthranilate <=> 1-(2-Carboxyphenylamino)-1-deoxy-D-ribulose 5-phosphate (R03509, EC 5.3.1.24). Catalysed by phosphoribosylanthranilate isomerase: MQE36_01105.
4. 1-(2-Carboxyphenylamino)-1-deoxy-D-ribulose 5-phosphate <=> Indoleglycerol phosphate. 1-(2-Carboxyphenylamino)-1-deoxy-D-ribulose 5-phosphate <=> Indoleglycerol phosphate + CO2 + H2O (R03508, EC 4.1.1.48). Catalysed by indole-3-glycerol phosphate synthase: trpC (MQE36_01100).
5. Indoleglycerol phosphate <=> L-Tryptophan. L-Serine + Indoleglycerol phosphate <=> L-Tryptophan + D-Glyceraldehyde 3-phosphate + H2O (R02722, EC 4.2.1.20). Catalysed by tryptophan synthase alpha chain: trpA (MQE36_01115); tryptophan synthase beta chain: trpB (MQE36_01110).

## Glyoxylate cycle (module M00012, complete in this genome)
1. Acetyl-CoA + Oxaloacetate <=> Citrate. Citrate + CoA <=> Acetyl-CoA + H2O + Oxaloacetate (R00351, EC 2.3.3.1). Catalysed by citrate synthase: MQE36_08860.
2. Citrate <=> cis-Aconitate. Citrate <=> cis-Aconitate + H2O (R01325, EC 4.2.1.3). Catalysed by aconitate hydratase: MQE36_09975.
3. cis-Aconitate <=> Isocitrate. Isocitrate <=> cis-Aconitate + H2O (R01900, EC 4.2.1.3). Catalysed by aconitate hydratase: MQE36_09975.
4. Isocitrate <=> Glyoxylate. Isocitrate <=> Succinate + Glyoxylate (R00479, EC 4.1.3.1). Catalysed by isocitrate/methylisocitrate lyase: aceA (MQE36_12915).
5. Acetyl-CoA + Glyoxylate <=> (S)-Malate. (S)-Malate + CoA <=> Acetyl-CoA + H2O + Glyoxylate (R00472, EC 2.3.3.9). Catalysed by malate synthase: aceB (MQE36_12910).
6. (S)-Malate <=> Oxaloacetate. (S)-Malate + NAD+ <=> Oxaloacetate + NADH + H+ (R00342, EC 1.1.1.37). Catalysed by malate dehydrogenase: mdh (MQE36_09230).

## Threonine biosynthesis, aspartate => homoserine => threonine (module M00018, complete in this genome)
1. L-Aspartate <=> 4-Phospho-L-aspartate. Reaction R00480 (MQE36_06675, thrA), as in step 1 of module M00527.
2. 4-Phospho-L-aspartate <=> L-Aspartate 4-semialdehyde. Reaction R02291 (MQE36_05940), as in step 2 of module M00527.
3. L-Aspartate 4-semialdehyde <=> L-Homoserine. L-Homoserine + NAD+ <=> L-Aspartate 4-semialdehyde + NADH + H+ (R01773, EC 1.1.1.3). Catalysed by bifunctional aspartokinase / homoserine dehydrogenase 1: thrA. Alternatively: L-Homoserine + NADP+ <=> L-Aspartate 4-semialdehyde + NADPH + H+ (R01775, EC 1.1.1.3). Catalysed by bifunctional aspartokinase / homoserine dehydrogenase 1: thrA.
4. L-Homoserine <=> O-Phospho-L-homoserine. ATP + L-Homoserine <=> ADP + O-Phospho-L-homoserine (R01771, EC 2.7.1.39). Catalysed by homoserine kinase: MQE36_16385.
5. O-Phospho-L-homoserine <=> L-Threonine. O-Phospho-L-homoserine + H2O <=> L-Threonine + Orthophosphate (R01466, EC 4.2.3.1). Catalysed by threonine synthase: thrC (MQE36_16390).

## Pantothenate biosynthesis, valine/L-aspartate => pantothenate (module M00119, complete in this genome)
1. L-Valine <=> 3-Methyl-2-oxobutanoic acid. Reaction R01214 (MQE36_09770, MQE36_11860), as in step 5 of module M00019.
2. 3-Methyl-2-oxobutanoic acid <=> 2-Dehydropantoate. 5,10-Methylenetetrahydrofolate + 3-Methyl-2-oxobutanoic acid + H2O <=> Tetrahydrofolate + 2-Dehydropantoate (R01226, EC 2.1.2.11). Catalysed by 3-methyl-2-oxobutanoate hydroxymethyltransferase: panB (MQE36_12700).
3. 2-Dehydropantoate <=> (R)-Pantoate. (R)-Pantoate + NADP+ <=> 2-Dehydropantoate + NADPH + H+ (R02472, EC 1.1.1.169). Catalysed by 2-dehydropantoate 2-reductase: MQE36_03925.
4. New starting compound: L-Aspartate <=> beta-Alanine. L-Aspartate <=> beta-Alanine + CO2 (R00489, EC 4.1.1.11). Catalysed by aspartate 1-decarboxylase: MQE36_06465.
5. (R)-Pantoate + beta-Alanine <=> Pantothenate. ATP + (R)-Pantoate + beta-Alanine <=> AMP + Diphosphate + Pantothenate (R02473, EC 6.3.2.1). Catalysed by pantoate--beta-alanine ligase: panC (MQE36_06470).

## Leucine biosynthesis, 2-oxoisovalerate => 2-oxoisocaproate (module M00432, complete in this genome)
1. 3-Methyl-2-oxobutanoic acid + Acetyl-CoA <=> alpha-Isopropylmalate. alpha-Isopropylmalate + CoA <=> Acetyl-CoA + 3-Methyl-2-oxobutanoic acid + H2O (R01213, EC 2.3.3.13). Catalysed by 2-isopropylmalate synthase: MQE36_12680.
2. alpha-Isopropylmalate <=> (2R,3S)-3-Isopropylmalate. alpha-Isopropylmalate <=> 2-Isopropylmaleate + H2O (R03968, EC 4.2.1.33). Catalysed by 3-isopropylmalate/(R)-2-methylmalate dehydratase large subunit: leuC (MQE36_12675); 3-isopropylmalate/(R)-2-methylmalate dehydratase small subunit: leuD (MQE36_12670). Then: (2R,3S)-3-Isopropylmalate <=> 2-Isopropylmaleate + H2O (R04001, EC 4.2.1.33). Catalysed by 3-isopropylmalate/(R)-2-methylmalate dehydratase large subunit: leuC; 3-isopropylmalate/(R)-2-methylmalate dehydratase small subunit: leuD.
3. (2R,3S)-3-Isopropylmalate => 4-Methyl-2-oxopentanoate. (2R,3S)-3-Isopropylmalate + NAD+ <=> (2S)-2-Isopropyl-3-oxosuccinate + NADH + H+ (R04426, EC 1.1.1.85). Catalysed by 3-isopropylmalate dehydrogenase: leuB (MQE36_12665). Then: 4-Methyl-2-oxopentanoate + CO2 <=> (2S)-2-Isopropyl-3-oxosuccinate (R01652). Non-enzymatic.

## dTDP-L-Rha biosynthesis, Glc-1P => dTDP-L-Rha (module M00793, complete in this genome)
1. D-Glucose 1-phosphate <=> dTDP-glucose. dTTP + D-Glucose 1-phosphate <=> Diphosphate + dTDP-glucose (R02328, EC 2.7.7.24). Catalysed by glucose-1-phosphate thymidylyltransferase: MQE36_04855, rfbA (MQE36_05000).
2. dTDP-glucose <=> dTDP-4-oxo-6-deoxy-D-glucose. dTDP-glucose <=> dTDP-4-oxo-6-deoxy-D-glucose + H2O (R06513, EC 4.2.1.46). Catalysed by dTDP-glucose 4,6-dehydratase: MQE36_04980, rfbB (MQE36_05005).
3. dTDP-4-oxo-6-deoxy-D-glucose <=> dTDP-4-dehydro-beta-L-rhamnose (R06514, EC 5.1.3.13). Catalysed by dTDP-4-dehydrorhamnose 3,5-epimerase: rfbC (MQE36_04995).
4. dTDP-4-dehydro-beta-L-rhamnose <=> dTDP-L-rhamnose. dTDP-L-rhamnose + NADP+ <=> dTDP-4-dehydro-beta-L-rhamnose + NADPH + H+ (R02777, EC 1.1.1.133). Catalysed by dTDP-4-dehydrorhamnose reductase: rfbD (MQE36_04990).

## C10-C20 isoprenoid biosynthesis, bacteria (module M00364, complete in this genome)
1. Dimethylallyl diphosphate + Isopentenyl diphosphate <=> Geranyl diphosphate. Dimethylallyl diphosphate + Isopentenyl diphosphate <=> Diphosphate + Geranyl diphosphate (R01658, EC 2.5.1.1). Catalysed by geranylgeranyl diphosphate synthase, type II: MQE36_03610.
2. Geranyl diphosphate + Isopentenyl diphosphate <=> trans,trans-Farnesyl diphosphate. Geranyl diphosphate + Isopentenyl diphosphate <=> Diphosphate + trans,trans-Farnesyl diphosphate (R02003, EC 2.5.1.10). Catalysed by geranylgeranyl diphosphate synthase, type II: MQE36_03610.
3. trans,trans-Farnesyl diphosphate + Isopentenyl diphosphate <=> Geranylgeranyl diphosphate. trans,trans-Farnesyl diphosphate + Isopentenyl diphosphate <=> Diphosphate + Geranylgeranyl diphosphate (R02061, EC 2.5.1.29). Catalysed by geranylgeranyl diphosphate synthase, type II: MQE36_03610.

## Riboflavin biosynthesis, plants and bacteria, GTP => riboflavin/FMN/FAD (module M00125, partly present)
1. GTP <=> 2,5-Diamino-6-(5-phospho-D-ribosylamino)pyrimidin-4(3H)-one. GTP + 4 H2O <=> Formate + 2,5-Diamino-6-(5-phospho-D-ribosylamino)pyrimidin-4(3H)-one + 2 Orthophosphate (R00425, EC 3.5.4.25). Catalysed by 3,4-dihydroxy 2-butanone 4-phosphate synthase / GTP cyclohydrolase II: ribB (MQE36_12190).
2. 2,5-Diamino-6-(5-phospho-D-ribosylamino)pyrimidin-4(3H)-one <=> 5-Amino-6-(5'-phosphoribosylamino)uracil. 2,5-Diamino-6-(5-phospho-D-ribosylamino)pyrimidin-4(3H)-one + H2O <=> 5-Amino-6-(5'-phosphoribosylamino)uracil + Ammonia (R03459, EC 3.5.4.26). Catalysed by diaminohydroxyphosphoribosylaminopyrimidine deaminase / 5-amino-6-(5-phosphoribosylamino)uracil reductase: ribD (MQE36_14260).
3. 5-Amino-6-(5'-phosphoribosylamino)uracil <=> 5-Amino-6-(5'-phospho-D-ribitylamino)uracil. 5-Amino-6-(5'-phospho-D-ribitylamino)uracil + NADP+ <=> 5-Amino-6-(5'-phosphoribosylamino)uracil + NADPH + H+ (R03458, EC 1.1.1.193). Catalysed by diaminohydroxyphosphoribosylaminopyrimidine deaminase / 5-amino-6-(5-phosphoribosylamino)uracil reductase: ribD.
4. 5-Amino-6-(5'-phospho-D-ribitylamino)uracil <=> 5-Amino-6-(1-D-ribitylamino)uracil. Reaction R07280. No gene is listed for this step.
5. New starting compound: D-Ribulose 5-phosphate <=> L-3,4-Dihydroxybutan-2-one 4-phosphate. D-Ribulose 5-phosphate <=> L-3,4-Dihydroxybutan-2-one 4-phosphate + Formate (R07281, EC 4.1.99.12). Catalysed by 3,4-dihydroxy 2-butanone 4-phosphate synthase / GTP cyclohydrolase II: ribB.
6. 5-Amino-6-(1-D-ribitylamino)uracil + L-3,4-Dihydroxybutan-2-one 4-phosphate <=> 6,7-Dimethyl-8-(D-ribityl)lumazine. 5-Amino-6-(1-D-ribitylamino)uracil + L-3,4-Dihydroxybutan-2-one 4-phosphate <=> 6,7-Dimethyl-8-(D-ribityl)lumazine + 2 H2O + Orthophosphate (R04457, EC 2.5.1.78). Catalysed by 6,7-dimethyl-8-ribityllumazine synthase: ribH (MQE36_00335).
7. 6,7-Dimethyl-8-(D-ribityl)lumazine <=> Riboflavin. 2 6,7-Dimethyl-8-(D-ribityl)lumazine <=> Riboflavin + 5-Amino-6-(1-D-ribitylamino)uracil (R00066, EC 2.5.1.9). Catalysed by riboflavin synthase: MQE36_05585.
8. Riboflavin <=> FMN. ATP + Riboflavin <=> ADP + FMN (R00549, EC 2.7.1.26). Catalysed by riboflavin kinase / FMN adenylyltransferase: MQE36_04260.
9. FMN <=> FAD. ATP + FMN <=> Diphosphate + FAD (R00161, EC 2.7.7.2). Catalysed by riboflavin kinase / FMN adenylyltransferase: MQE36_04260.

## Menaquinone biosynthesis, chorismate (+ polyprenyl-PP) => menaquinol (module M00116, partly present)
1. Chorismate <=> Isochorismate (R01717, EC 5.4.4.2). Catalysed by isochorismate synthase: MQE36_12735.
2. Isochorismate <=> 2-Succinyl-5-enolpyruvyl-6-hydroxy-3-cyclohexene-1-carboxylate. Isochorismate + 2-Oxoglutarate <=> 2-Succinyl-5-enolpyruvyl-6-hydroxy-3-cyclohexene-1-carboxylate + CO2 (R08165, EC 2.2.1.9). Catalysed by 2-succinyl-5-enolpyruvyl-6-hydroxy-3-cyclohexene-1-carboxylate synthase: menD (MQE36_12740).
3. 2-Succinyl-5-enolpyruvyl-6-hydroxy-3-cyclohexene-1-carboxylate <=> (1R,6R)-6-Hydroxy-2-succinylcyclohexa-2,4-diene-1-carboxylate. Reaction R08166. No gene is listed for this step.
4. (1R,6R)-6-Hydroxy-2-succinylcyclohexa-2,4-diene-1-carboxylate <=> 2-Succinylbenzoate. Reaction R04031. No gene is listed for this step.
5. 2-Succinylbenzoate <=> 2-Succinylbenzoyl-CoA. ATP + 2-Succinylbenzoate + CoA <=> AMP + Diphosphate + 2-Succinylbenzoyl-CoA (R04030, EC 6.2.1.26). Catalysed by o-succinylbenzoate---CoA ligase: MQE36_12865.
6. 2-Succinylbenzoyl-CoA <=> 1,4-Dihydroxy-2-naphthoyl-CoA. 2-Succinylbenzoyl-CoA <=> 1,4-Dihydroxy-2-naphthoyl-CoA + H2O (R07263, EC 4.1.3.36). Catalysed by naphthoate synthase: MQE36_12750.
7. 1,4-Dihydroxy-2-naphthoyl-CoA <=> 1,4-Dihydroxy-2-naphthoate. 1,4-Dihydroxy-2-naphthoyl-CoA + H2O <=> 1,4-Dihydroxy-2-naphthoate + CoA (R07262, EC 3.1.2.28). Catalysed by 1,4-dihydroxy-2-naphthoyl-CoA hydrolase: MQE36_12730.
8. 1,4-Dihydroxy-2-naphthoate + all-trans-Polyprenyl diphosphate <=> Demethylmenaquinol. all-trans-Polyprenyl diphosphate + 1,4-Dihydroxy-2-naphthoate <=> Demethylmenaquinol + Diphosphate + CO2 (R10757, EC 2.5.1.74). Catalysed by 1,4-dihydroxy-2-naphthoate polyprenyltransferase: menA (MQE36_12755).
9. Demethylmenaquinol <=> Menaquinol. Demethylmenaquinol + S-Adenosyl-L-methionine <=> Menaquinol + S-Adenosyl-L-homocysteine (R09736, EC 2.1.1.163). Catalysed by demethylmenaquinone methyltransferase / 2-methoxy-6-polyprenyl-1,4-benzoquinol methylase: ubiE (MQE36_09460).

## Siroheme biosynthesis, glutamyl-tRNA => siroheme (module M00846, partly present)
1. L-Glutamyl-tRNA(Glu) <=> (S)-4-Amino-5-oxopentanoate. Reaction R04109 (hemA), as in step 2 of module M00121.
2. (S)-4-Amino-5-oxopentanoate <=> 5-Aminolevulinate. Reaction R02272 (hemL), as in step 3 of module M00121.
3. 5-Aminolevulinate <=> Porphobilinogen. Reaction R00036 (hemB), as in step 4 of module M00121.
4. Porphobilinogen <=> Hydroxymethylbilane. Reaction R00084 (hemC), as in step 5 of module M00121.
5. Hydroxymethylbilane <=> Uroporphyrinogen III. Reaction R03165 (MQE36_04465, MQE36_07080), as in step 6 of module M00121.
6. Uroporphyrinogen III <=> Precorrin 2. 2 S-Adenosyl-L-methionine + Uroporphyrinogen III <=> 2 S-Adenosyl-L-homocysteine + Precorrin 2 (R03194, EC 2.1.1.107). Catalysed by uroporphyrin-III C-methyltransferase: cobA (MQE36_01995).
7. Precorrin 2 <=> Sirohydrochlorin. Precorrin 2 + NAD+ <=> Sirohydrochlorin + NADH + H+ (R03947, EC 1.3.1.76). Catalysed by precorrin-2 dehydrogenase: MQE36_01990.
8. Sirohydrochlorin <=> Siroheme. Reaction R02864. No gene is listed for this step.

## Shikimate pathway, phosphoenolpyruvate + erythrose-4P => chorismate (module M00022, partly present)
1. Phosphoenolpyruvate + D-Erythrose 4-phosphate <=> 2-Dehydro-3-deoxy-D-arabino-heptonate 7-phosphate. Reaction R01826. No gene is listed for this step.
2. 2-Dehydro-3-deoxy-D-arabino-heptonate 7-phosphate <=> 3-Dehydroquinate. 2-Dehydro-3-deoxy-D-arabino-heptonate 7-phosphate <=> 3-Dehydroquinate + Orthophosphate (R03083, EC 4.2.3.4). Catalysed by 3-dehydroquinate synthase: aroB (MQE36_13845).
3. 3-Dehydroquinate <=> 3-Dehydroshikimate. 3-Dehydroquinate <=> 3-Dehydroshikimate + H2O (R03084, EC 4.2.1.10). Catalysed by 3-dehydroquinate dehydratase II: aroQ (MQE36_16630).
4. 3-Dehydroshikimate <=> Shikimate. Reaction R02413. No gene is listed for this step.
5. Shikimate <=> Shikimate 3-phosphate. ATP + Shikimate <=> ADP + Shikimate 3-phosphate (R02412, EC 2.7.1.71). Catalysed by shikimate kinase: MQE36_10045.
6. Shikimate 3-phosphate <=> 5-O-(1-Carboxyvinyl)-3-phosphoshikimate. Phosphoenolpyruvate + Shikimate 3-phosphate <=> Orthophosphate + 5-O-(1-Carboxyvinyl)-3-phosphoshikimate (R03460, EC 2.5.1.19). Catalysed by 3-phosphoshikimate 1-carboxyvinyltransferase: aroA (MQE36_01905).
7. 5-O-(1-Carboxyvinyl)-3-phosphoshikimate <=> Chorismate. 5-O-(1-Carboxyvinyl)-3-phosphoshikimate <=> Chorismate + Orthophosphate (R01714, EC 4.2.3.5). Catalysed by chorismate synthase: aroC (MQE36_13465).

## C5 isoprenoid biosynthesis, mevalonate pathway (module M00095, partly present)
1. Acetyl-CoA <=> Acetoacetyl-CoA. 2 Acetyl-CoA <=> CoA + Acetoacetyl-CoA (R00238, EC 2.3.1.16, 2.3.1.9). Catalysed by acetyl-CoA C-acetyltransferase: MQE36_16300; acetyl-CoA acyltransferase: MQE36_11155.
2. Acetoacetyl-CoA + Acetyl-CoA <=> (S)-3-Hydroxy-3-methylglutaryl-CoA. Reaction R01978. No gene is listed for this step.
3. (S)-3-Hydroxy-3-methylglutaryl-CoA <=> (R)-Mevalonate. Reaction R02082. No gene is listed for this step.
4. (R)-Mevalonate <=> (R)-5-Phosphomevalonate. ATP + (R)-Mevalonate <=> ADP + (R)-5-Phosphomevalonate (R02245, EC 2.7.1.36). Catalysed by mevalonate kinase: MQE36_07305.
5. (R)-5-Phosphomevalonate <=> (R)-5-Diphosphomevalonate. Reaction R03245. No gene is listed for this step.
6. (R)-5-Diphosphomevalonate <=> Isopentenyl diphosphate. ATP + (R)-5-Diphosphomevalonate <=> ADP + Orthophosphate + Isopentenyl diphosphate + CO2 (R01121, EC 4.1.1.33). Catalysed by diphosphomevalonate decarboxylase: MQE36_07295.
7. Isopentenyl diphosphate <=> Dimethylallyl diphosphate (R01123, EC 5.3.3.2). Catalysed by isopentenyl-diphosphate Delta-isomerase: idi (MQE36_00900).

## Ornithine-ammonia cycle (module M00978, partly present)
1. Ammonia <=> L-Glutamine. ATP + L-Glutamate + Ammonia <=> ADP + Orthophosphate + L-Glutamine (R00253, EC 6.3.1.2). Catalysed by glutamine synthetase: MQE36_09655, MQE36_09660.
2. L-Glutamine <=> Carbamoyl phosphate. 2 ATP + L-Glutamine + HCO3- + H2O <=> 2 ADP + Orthophosphate + L-Glutamate + Carbamoyl phosphate (R00575, EC 6.3.5.5). Catalysed by carbamoyl-phosphate synthase large subunit: carB (MQE36_11280), MQE36_15105; carbamoyl-phosphate synthase small subunit: carA (MQE36_08850).
3. Carbamoyl phosphate <=> L-Citrulline. Reaction R01398. No gene is listed for this step.
4. L-Citrulline <=> N-(L-Arginino)succinate. ATP + L-Citrulline + L-Aspartate <=> AMP + Diphosphate + N-(L-Arginino)succinate (R01954, EC 6.3.4.5). Catalysed by argininosuccinate synthase: MQE36_15565.
5. N-(L-Arginino)succinate <=> L-Arginine. N-(L-Arginino)succinate <=> Fumarate + L-Arginine (R01086, EC 4.3.2.1). Catalysed by argininosuccinate lyase: argH (MQE36_15600).
6. L-Arginine <=> CO2 + Ammonia. Reaction R13308. No gene is listed for this step.

## Phenylalanine biosynthesis, chorismate => phenylpyruvate => phenylalanine (module M00024, partly present)
1. Chorismate <=> Prephenate (R01715, EC 5.4.99.5). Catalysed by chorismate mutase: MQE36_01925.
2. Prephenate <=> Phenylpyruvate. Prephenate <=> Phenylpyruvate + H2O + CO2 (R01373, EC 4.2.1.51). Catalysed by prephenate dehydratase: MQE36_01940.
3. Phenylpyruvate <=> L-Phenylalanine. L-Phenylalanine + 2-Oxoglutarate <=> Phenylpyruvate + L-Glutamate (R00694, EC 2.6.1.1, 2.6.1.9). Catalysed by aspartate aminotransferase: MQE36_01280, MQE36_09480; histidinol-phosphate aminotransferase: hisC.

## Trehalose biosynthesis, D-glucose-1P => trehalose (module M00565, partly present)
1. D-Glucose 1-phosphate <=> ADP-glucose. ATP + D-Glucose 1-phosphate <=> Diphosphate + ADP-glucose (R00948, EC 2.7.7.27). Catalysed by glucose-1-phosphate adenylyltransferase: MQE36_10015.
2. ADP-glucose <=> Amylose. ADP-glucose + Amylose <=> ADP + Amylose (R02421, EC 2.4.1.21). Catalysed by starch synthase: MQE36_06475, MQE36_10010.
3. Amylose <=> Starch (R02110, EC 2.4.1.18). Catalysed by 1,4-alpha-glucan branching enzyme: glgB (MQE36_10020).
4. Starch <=> Maltodextrin. Reaction R11261. No gene is listed for this step.
5. Maltodextrin <=> 1-alpha-D-[(1->4)-alpha-D-Glucosyl](n-1)-alpha-D-glucopyranoside. Reaction R01824. No gene is listed for this step.
6. 1-alpha-D-[(1->4)-alpha-D-Glucosyl](n-1)-alpha-D-glucopyranoside <=> alpha,alpha-Trehalose. Reaction R11256. No gene is listed for this step.

## Zeaxanthin biosynthesis, lycopene => beta-carotene => zeaxanthin (module M01045, partly present)
1. Lycopene <=> gamma-Carotene. Reaction R05341. No gene is listed for this step.
2. gamma-Carotene <=> beta-Carotene. Reaction R03824. No gene is listed for this step.
3. beta-Carotene <=> beta-Cryptoxanthin. beta-Carotene + 2 Reduced ferredoxin + H+ + Oxygen <=> beta-Cryptoxanthin + 2 Oxidized ferredoxin + H2O (R07558, EC 1.14.15.24). Catalysed by beta-carotene 3-hydroxylase: MQE36_09990.
4. beta-Cryptoxanthin <=> Zeaxanthin. beta-Cryptoxanthin + 2 Reduced ferredoxin + H+ + Oxygen <=> Zeaxanthin + 2 Oxidized ferredoxin + H2O (R07559, EC 1.14.15.24). Catalysed by beta-carotene 3-hydroxylase: MQE36_09990.

## Further reactions
3-Oxo-OPC8-CoA <=> OPC6-CoA. OPC6-CoA + Acetyl-CoA <=> CoA + 3-Oxo-OPC8-CoA (R07891, EC 2.3.1.16). Catalysed by acetyl-CoA acyltransferase: MQE36_11155.
3-Oxo-OPC6-CoA <=> OPC4-CoA. OPC4-CoA + Acetyl-CoA <=> CoA + 3-Oxo-OPC6-CoA (R07895, EC 2.3.1.16). Catalysed by acetyl-CoA acyltransferase: MQE36_11155.
3-Oxo-OPC4-CoA <=> (+)-7-Isojasmonic acid CoA. (+)-7-Isojasmonic acid CoA + Acetyl-CoA <=> CoA + 3-Oxo-OPC4-CoA (R07899, EC 2.3.1.16). Catalysed by acetyl-CoA acyltransferase: MQE36_11155.
15-cis-Phytoene <=> all-trans-Phytofluene. 15-cis-Phytoene + Acceptor <=> all-trans-Phytofluene + Reduced acceptor (R09692, EC 1.3.99.28, 1.3.99.29, 1.3.99.31). Catalysed by phytoene desaturase: crtI (MQE36_10000).
all-trans-Phytofluene <=> all-trans-zeta-Carotene. all-trans-Phytofluene + Acceptor <=> all-trans-zeta-Carotene + Reduced acceptor (R04787, EC 1.3.99.28, 1.3.99.29, 1.3.99.31). Catalysed by phytoene desaturase: crtI.
all-trans-zeta-Carotene <=> all-trans-Neurosporene. all-trans-zeta-Carotene + Reduced acceptor + Oxygen <=> all-trans-Neurosporene + 2 H2O + Acceptor (R04798, EC 1.3.99.26, 1.3.99.28, 1.3.99.31). Catalysed by phytoene desaturase: crtI.
all-trans-Neurosporene <=> Lycopene. all-trans-Neurosporene + Reduced acceptor + Oxygen <=> Lycopene + Acceptor + 2 H2O (R04800, EC 1.3.99.26, 1.3.99.31). Catalysed by phytoene desaturase: crtI.
(S)-3-Hydroxy-3-methylglutaryl-CoA <=> (R)-Mevalonate. (R)-Mevalonate + CoA + 2 NAD+ <=> (S)-3-Hydroxy-3-methylglutaryl-CoA + 2 NADH + 2 H+ (R02081, EC 1.1.1.88). Catalysed by hydroxymethylglutaryl-CoA reductase: MQE36_07375.
Glycine <=> L-Serine. 5,10-Methylenetetrahydrofolate + Glycine + H2O <=> Tetrahydrofolate + L-Serine (R00945, EC 2.1.2.1). Catalysed by glycine hydroxymethyltransferase: MQE36_14075.
Glycine <=> Ammonia. Glycine + Tetrahydrofolate + NAD+ <=> 5,10-Methylenetetrahydrofolate + Ammonia + CO2 + NADH + H+ (R01221, EC 1.4.1.27). Catalysed by glycine cleavage system P protein (glycine dehydrogenase): gcvP (MQE36_08555); dihydrolipoyl dehydrogenase: lpdA (MQE36_15490), lpdA (MQE36_16625); glycine cleavage system T protein (aminomethyltransferase): gcvT (MQE36_16400); glycine cleavage system H protein: gcvH (MQE36_02675).
2-Methoxy-6-all-trans-polyprenyl-1,4-benzoquinol <=> 5-Methoxy-2-methyl-3-(all-trans-polyprenyl)benzene-1,4-diol. S-Adenosyl-L-methionine + 2-Methoxy-6-all-trans-polyprenyl-1,4-benzoquinol <=> S-Adenosyl-L-homocysteine + 5-Methoxy-2-methyl-3-(all-trans-polyprenyl)benzene-1,4-diol (R09737, EC 2.1.1.201). Catalysed by demethylmenaquinone methyltransferase / 2-methoxy-6-polyprenyl-1,4-benzoquinol methylase: ubiE.
D-Fructose 6-phosphate <=> D-Mannose 6-phosphate. D-Mannose 6-phosphate <=> D-Fructose 6-phosphate (R00772, EC 5.3.1.8). Catalysed by mannose-6-phosphate isomerase: MQE36_00885.
D-Mannose 6-phosphate <=> D-Mannose 1-phosphate (R01818, EC 5.4.2.8). Catalysed by phosphomannomutase: glmM (MQE36_13520).
D-Mannose 1-phosphate <=> GDP-mannose. GTP + D-Mannose 1-phosphate <=> Diphosphate + GDP-mannose (R00885, EC 2.7.7.13). Catalysed by mannose-1-phosphate guanylyltransferase: MQE36_08180.
D-Glyceraldehyde 3-phosphate + Pyruvate <=> 1-Deoxy-D-xylulose 5-phosphate. Pyruvate + D-Glyceraldehyde 3-phosphate <=> 1-Deoxy-D-xylulose 5-phosphate + CO2 (R05636, EC 2.2.1.7). Catalysed by 1-deoxy-D-xylulose-5-phosphate synthase: dxs (MQE36_03110).
Anthraniloyl-CoA <=> 2-Methylquinolin-4-ol. Anthraniloyl-CoA + 2 Malonyl-CoA <=> 2-Methylquinolin-4-ol + 3 CO2 + 3 CoA (R12049, EC 2.3.1.-). Catalysed by acyl carrier protein: MQE36_06235.
Indoleglycerol phosphate <=> Indole. Indoleglycerol phosphate <=> Indole + D-Glyceraldehyde 3-phosphate (R02340, EC 4.2.1.20). Catalysed by tryptophan synthase alpha chain: trpA; tryptophan synthase beta chain: trpB.
